# Metabolic pathways - Rhizobium sp. N1341 (part 8 of 10)
KEGG pathway rhn01100
Organism: Rhizobium sp. N1341 (Prokaryotes > Bacteria > Alphaproteobacteria > Rhizobium)
Derived from the reference map by orthology, which does not show that the pathway is active here.

## Further reactions
Hypoxanthine <=> Adenine. Adenine + H2O <=> Hypoxanthine + Ammonia (R01244, EC 3.5.4.2). Catalysed by adenine deaminase: ade-1 (AMJ98_CH03250), ade-2 (AMJ98_CH03634).
Hypoxanthine <=> Deoxyinosine. Deoxyinosine + Orthophosphate <=> Hypoxanthine + 2-Deoxy-D-ribose 1-phosphate (R02748, EC 2.4.2.1). Catalysed by purine-nucleoside phosphorylase: deoD.
IMP <=> Hypoxanthine. IMP + Diphosphate <=> Hypoxanthine + 5-Phospho-alpha-D-ribose 1-diphosphate (R01132, EC 2.4.2.8). Catalysed by hypoxanthine phosphoribosyltransferase: hpt.
Dimethylallyl diphosphate <=> tRNA containing 6-isopentenyladenosine. Dimethylallyl diphosphate + tRNA adenine <=> Diphosphate + tRNA containing 6-isopentenyladenosine (R01122, EC 2.5.1.75). Catalysed by tRNA dimethylallyltransferase: miaA (AMJ98_CH02957).
3-Methyl-2-oxobutanoic acid <=> [Dihydrolipoyllysine-residue (2-methylpropanoyl)transferase] S-(2-methylpropanoyl)dihydrolipoyllysine. 3-Methyl-2-oxobutanoic acid + Enzyme N6-(lipoyl)lysine <=> [Dihydrolipoyllysine-residue (2-methylpropanoyl)transferase] S-(2-methylpropanoyl)dihydrolipoyllysine + CO2 (R01701, EC 1.2.4.4). Catalysed by 2-oxoisovalerate dehydrogenase E1 component subunit alpha: bkdA1; 2-oxoisovalerate dehydrogenase E1 component subunit beta: bkdA2.
2-Oxobutanoate <=> 2-(alpha-Hydroxypropyl)thiamine diphosphate. 2-Oxobutanoate + Thiamin diphosphate <=> 2-(alpha-Hydroxypropyl)thiamine diphosphate + CO2 (R10996, EC 1.2.4.4). Catalysed by 2-oxoisovalerate dehydrogenase E1 component subunit alpha: bkdA1; 2-oxoisovalerate dehydrogenase E1 component subunit beta: bkdA2.
2-(alpha-Hydroxypropyl)thiamine diphosphate <=> Enzyme N6-(S-propyldihydrolipoyl)lysine. 2-(alpha-Hydroxypropyl)thiamine diphosphate + Enzyme N6-(lipoyl)lysine <=> Enzyme N6-(S-propyldihydrolipoyl)lysine + Thiamin diphosphate (R10997, EC 1.2.4.4). Catalysed by 2-oxoisovalerate dehydrogenase E1 component subunit alpha: bkdA1; 2-oxoisovalerate dehydrogenase E1 component subunit beta: bkdA2.
(S)-3-Methyl-2-oxopentanoic acid <=> [Dihydrolipoyllysine-residue (2-methylpropanoyl)transferase] S-(2-methylbutanoyl)dihydrolipoyllysine. (S)-3-Methyl-2-oxopentanoic acid + Enzyme N6-(lipoyl)lysine <=> [Dihydrolipoyllysine-residue (2-methylpropanoyl)transferase] S-(2-methylbutanoyl)dihydrolipoyllysine + CO2 (R04225, EC 1.2.4.4). Catalysed by 2-oxoisovalerate dehydrogenase E1 component subunit alpha: bkdA1; 2-oxoisovalerate dehydrogenase E1 component subunit beta: bkdA2.
(S)-2-Methylbutanoyl-CoA <=> [Dihydrolipoyllysine-residue (2-methylpropanoyl)transferase] S-(2-methylbutanoyl)dihydrolipoyllysine. (S)-2-Methylbutanoyl-CoA + Enzyme N6-(dihydrolipoyl)lysine <=> CoA + [Dihydrolipoyllysine-residue (2-methylpropanoyl)transferase] S-(2-methylbutanoyl)dihydrolipoyllysine (R03174, EC 2.3.1.168). Catalysed by 2-oxoisovalerate dehydrogenase E2 component (dihydrolipoyl transacylase): bkdB.
alpha-D-Glucose <=> D-Fructose (R00878, EC 5.3.1.5). Catalysed by xylose isomerase: xylA (AMJ98_CH03880).
D-Fructose <=> D-Fructose 6-phosphate. ATP + D-Fructose <=> ADP + D-Fructose 6-phosphate (R00760, EC 2.7.1.4). Catalysed by fructokinase: frk (AMJ98_CH00491).
D-Fructose 1-phosphate <=> Glycerone phosphate. D-Fructose 1-phosphate <=> Glycerone phosphate + D-Glyceraldehyde (R02568, EC 4.1.2.13). Catalysed by fructose-bisphosphate aldolase, class I: AMJ98_CH03722.
D-Mannose <=> D-Mannose 6-phosphate. Protein N(pi)-phospho-L-histidine + D-Mannose <=> Protein histidine + D-Mannose 6-phosphate (R02630, EC 2.7.1.191). Catalysed by mannose PTS system EIIA component: AMJ98_CH00033.
alpha-D-Glucose <=> beta-D-Glucose (R01602, EC 5.1.3.3). Catalysed by aldose 1-epimerase: AMJ98_CH03928, galM, AMJ98_PE00586.
beta-D-Glucose <=> beta-D-Glucose 6-phosphate. ATP + beta-D-Glucose <=> ADP + beta-D-Glucose 6-phosphate (R01600, EC 2.7.1.2). Catalysed by glucokinase: glk.
alpha-D-Glucose <=> Dextrin. Dextrin + H2O <=> D-Glucose + Dextrin (R01791, EC 3.2.1.10, 3.2.1.3). Catalysed by glucoamylase: AMJ98_PE00520; oligo-1,6-glucosidase: malL (AMJ98_CH03479).
CTP <=> CMP. CTP + H2O <=> CMP + Diphosphate (R00515, EC 3.6.1.9, 3.6.1.-). Catalysed by nucleoside triphosphate diphosphatase: mazG; nucleoside triphosphate pyrophosphatase: AMJ98_CH00002, AMJ98_CH00617.
CMP <=> Cytidine. CMP + H2O <=> Cytidine + Orthophosphate (R00511, EC 3.1.3.5). Catalysed by 5'/3'-nucleotidase: surE; 5'-nucleotidase / UDP-sugar diphosphatase: AMJ98_CH03779.
Cytidine <=> Uridine. Cytidine + H2O <=> Uridine + Ammonia (R01878, EC 3.5.4.5). Catalysed by cytidine deaminase: cdd (AMJ98_CH00196).
Uracil <=> Cytosine. Cytosine + H2O <=> Uracil + Ammonia (R00974, EC 3.5.4.1). Catalysed by cytosine/creatinine deaminase: AMJ98_CH02087, codA (AMJ98_PE00212).
Uracil <=> Pseudouridine 5'-phosphate. Uracil + D-Ribose 5-phosphate <=> Pseudouridine 5'-phosphate + H2O (R01055, EC 4.2.1.70). Catalysed by pseudouridylate synthase: psuG (AMJ98_CH02382).
CDP <=> CMP. ATP + CMP <=> ADP + CDP (R00512, EC 2.7.4.25). Catalysed by CMP/dCMP kinase: cmk (AMJ98_CH00100).
dCTP <=> dUTP. dCTP + H2O <=> dUTP + Ammonia (R02325, EC 3.5.4.13). Catalysed by dCTP deaminase: AMJ98_CH00534.
dUDP <=> dUMP. ATP + dUMP <=> ADP + dUDP (R02098, EC 2.7.4.9). Catalysed by dTMP kinase: tmk.
L-Lysine <=> (3S)-3,6-Diaminohexanoate (R00461, EC 5.4.3.2). Catalysed by lysine 2,3-aminomutase: kamA (AMJ98_CH04270).
D-Lysine <=> 6-Amino-2-oxohexanoate. D-Lysine + 2-Oxo acid <=> 6-Amino-2-oxohexanoate + D-Amino acid (R02851, EC 2.6.1.21). Catalysed by D-alanine transaminase: dat.
L-Serine <=> Dehydroalanine. L-Serine <=> Dehydroalanine + H2O (R00590, EC 4.3.1.17). Catalysed by L-serine dehydratase: sdaA; L-serine/L-threonine ammonia-lyase: AMJ98_CH04325.
L-Serine <=> 5,10-Methylenetetrahydromethanopterin. L-Serine + 5,6,7,8-Tetrahydromethanopterin <=> 5,10-Methylenetetrahydromethanopterin + Glycine + H2O (R09099, EC 2.1.2.1). Catalysed by glycine hydroxymethyltransferase: glyA.
D-Glycerate <=> 2-Hydroxy-3-oxopropanoate. D-Glycerate + NAD+ <=> 2-Hydroxy-3-oxopropanoate + NADH + H+ (R01745, EC 1.1.1.60). Catalysed by 2-hydroxy-3-oxopropionate reductase: garR (AMJ98_PE00601).
D-Glycerate <=> 2-Hydroxy-3-oxopropanoate. D-Glycerate + NADP+ <=> 2-Hydroxy-3-oxopropanoate + NADPH + H+ (R01747, EC 1.1.1.60). Catalysed by 2-hydroxy-3-oxopropionate reductase: garR.
N-Acetyl-D-glucosamine <=> N-Acetyl-alpha-D-glucosamine 1-phosphate. N-Acetyl-D-glucosamine + ATP <=> N-Acetyl-alpha-D-glucosamine 1-phosphate + ADP (R08968, EC 2.7.1.162, 2.7.1.-). Catalysed by N-acetylmuramate 1-kinase: AMJ98_CH00029.
Chitobiose <=> N-Acetyl-D-glucosamine. Chitobiose + H2O <=> 2 N-Acetyl-D-glucosamine (R00022, EC 3.2.1.52). Catalysed by beta-N-acetylhexosaminidase: nagZ (AMJ98_CH01865), AMJ98_PD00349; hexosaminidase: AMJ98_CH03922, AMJ98_PD00406.
Uroporphyrinogen I <=> Coproporphyrinogen I. Uroporphyrinogen I <=> Coproporphyrinogen I + 4 CO2 (R04972, EC 4.1.1.37). Catalysed by uroporphyrinogen decarboxylase: hemE.
Heme <=> Heme O. Heme + H2O + trans,trans-Farnesyl diphosphate <=> Heme O + Diphosphate (R07411, EC 2.5.1.141). Catalysed by heme o synthase: ctaB (AMJ98_CH00971).
Heme O <=> Heme A. Heme O + H2O + 2 Acceptor <=> Heme A + 2 Reduced acceptor (R07412, EC 1.17.99.9). Catalysed by heme a synthase: ctaA (AMJ98_CH01595).
Hydroxyproline <=> L-1-Pyrroline-3-hydroxy-5-carboxylate. Hydroxyproline + NAD+ <=> L-1-Pyrroline-3-hydroxy-5-carboxylate + NADH + H+ (R03291, EC 1.5.1.2). Catalysed by pyrroline-5-carboxylate reductase: proC, AMJ98_PE00509.
Hydroxyproline <=> L-1-Pyrroline-3-hydroxy-5-carboxylate. Hydroxyproline + NADP+ <=> L-1-Pyrroline-3-hydroxy-5-carboxylate + NADPH + H+ (R03293, EC 1.5.1.2). Catalysed by pyrroline-5-carboxylate reductase: proC, AMJ98_PE00509.
alpha-D-Ribose 1-phosphate <=> D-Ribose 5-phosphate (R01057, EC 5.4.2.2, 5.4.2.7). Catalysed by phosphoglucomutase: pgm; phosphopentomutase: deoB (AMJ98_CH00203).
UMP <=> UTP. UTP + H2O <=> UMP + Diphosphate (R00662, EC 3.6.1.9, 3.6.1.-). Catalysed by nucleoside triphosphate diphosphatase: mazG; nucleoside triphosphate pyrophosphatase: AMJ98_CH00002, AMJ98_CH00617.
UMP <=> Uridine. UMP + H2O <=> Uridine + Orthophosphate (R00963, EC 3.1.3.5). Catalysed by 5'/3'-nucleotidase: surE; 5'-nucleotidase / UDP-sugar diphosphatase: AMJ98_CH03779.
UMP <=> Uracil. UMP + Diphosphate <=> Uracil + 5-Phospho-alpha-D-ribose 1-diphosphate (R00966, EC 2.4.2.9). Catalysed by uracil phosphoribosyltransferase: upp (AMJ98_CH00201).
Thiamin diphosphate <=> Thiamin triphosphate. Thiamin diphosphate + ADP <=> Thiamin triphosphate + AMP (R11319, EC 2.7.4.3). Catalysed by adenylate kinase: adk.
Inositol 1-phosphate <=> myo-Inositol. Inositol 1-phosphate + H2O <=> myo-Inositol + Orthophosphate (R01185, EC 3.1.3.25). Catalysed by myo-inositol-1(or 4)-monophosphatase: AMJ98_CH00861, AMJ98_CH02176, suhB-1, suhB-2, AMJ98_PE00228.
myo-Inositol <=> 2,4,6/3,5-Pentahydroxycyclohexanone. myo-Inositol + NAD+ <=> 2,4,6/3,5-Pentahydroxycyclohexanone + NADH + H+ (R01183, EC 1.1.1.18). Catalysed by myo-inositol 2-dehydrogenase / D-chiro-inositol 1-dehydrogenase: idhA (AMJ98_CH03327), iolG (AMJ98_PB00240).
2,4,6/3,5-Pentahydroxycyclohexanone <=> 3D-3,5/4-Trihydroxycyclohexane-1,2-dione. 2,4,6/3,5-Pentahydroxycyclohexanone <=> 3D-3,5/4-Trihydroxycyclohexane-1,2-dione + H2O (R02782, EC 4.2.1.44). Catalysed by inosose dehydratase: iolE-1 (AMJ98_CH01382), iolE-2 (AMJ98_PE00524).
3D-3,5/4-Trihydroxycyclohexane-1,2-dione <=> 5-Deoxy-D-glucuronate. 3D-3,5/4-Trihydroxycyclohexane-1,2-dione + H2O <=> 5-Deoxy-D-glucuronate (R08603, EC 3.7.1.22). Catalysed by 3D-(3,5/4)-trihydroxycyclohexane-1,2-dione acylhydrolase (decyclizing): iolD (AMJ98_CH01383).
5-Deoxy-D-glucuronate <=> 2-Deoxy-5-keto-D-gluconic acid (R08503, EC 5.3.1.30). Catalysed by 5-deoxy-glucuronate isomerase: iolB (AMJ98_CH01381), AMJ98_PB00064.
Menaquinone <=> Menaquinol. Menaquinone + H+ + NADH <=> Menaquinol + NAD+ (R02964, EC 1.6.5.2). Catalysed by NAD(P)H dehydrogenase (quinone): AMJ98_CH01052, AMJ98_CH02930.
4-Hydroxybenzoate <=> 3,4-Dihydroxybenzoate. 4-Hydroxybenzoate + Oxygen + NADPH + H+ <=> 3,4-Dihydroxybenzoate + NADP+ + H2O (R01298, EC 1.14.13.2). Catalysed by p-hydroxybenzoate 3-monooxygenase: pobA (AMJ98_CH03659).
2-Polyprenyl-6-methoxyphenol <=> 2-Polyprenyl-6-methoxy-1,4-benzoquinone. 2-Polyprenyl-6-methoxyphenol + Oxygen <=> 2-Polyprenyl-6-methoxy-1,4-benzoquinone + H2O (R08773, EC 1.14.13.-). Catalysed by 2-octaprenyl-6-methoxyphenol hydroxylase: AMJ98_CH02048, AMJ98_CH04202.
2-Polyprenyl-6-methoxy-1,4-benzoquinone <=> 2-Polyprenyl-3-methyl-6-methoxy-1,4-benzoquinone. 2-Polyprenyl-6-methoxy-1,4-benzoquinone + S-Adenosyl-L-methionine <=> 2-Polyprenyl-3-methyl-6-methoxy-1,4-benzoquinone + S-Adenosyl-L-homocysteine (R08774). Catalysed by demethylmenaquinone methyltransferase / 2-methoxy-6-polyprenyl-1,4-benzoquinol methylase: ubiE.
Links Ubiquinol and Ubiquinone. 2 Ubiquinol + Oxygen + 4 H+ <=> 2 Ubiquinone + 2 H2O + 4 H+ (R11325, EC 7.1.1.7). Catalysed by cytochrome bd ubiquinol oxidase subunit I: cydA (AMJ98_PE00242); cytochrome bd ubiquinol oxidase subunit II: cydB (AMJ98_PE00243).
Links Ubiquinol and Ubiquinone. 2 Ubiquinol + Oxygen + 8 H+ <=> 2 Ubiquinone + 2 H2O + 8 H+ (R11335, EC 7.1.1.3). Catalysed by cytochrome o ubiquinol oxidase subunit II: cyoA (AMJ98_PD00032); cytochrome o ubiquinol oxidase subunit I: cyoB (AMJ98_PD00031).
meso-2,6-Diaminoheptanedioate <=> UDP-N-acetylmuramoyl-L-alanyl-gamma-D-glutamyl-meso-2,6-diaminopimelate. ATP + UDP-N-acetylmuramoyl-L-alanyl-D-glutamate + meso-2,6-Diaminoheptanedioate <=> ADP + Orthophosphate + UDP-N-acetylmuramoyl-L-alanyl-gamma-D-glutamyl-meso-2,6-diaminopimelate (R02788, EC 6.3.2.13). Catalysed by UDP-N-acetylmuramoyl-L-alanyl-D-glutamate--2,6-diaminopimelate ligase: murE (AMJ98_CH03018).
UDP-N-acetylmuramoyl-L-alanyl-gamma-D-glutamyl-meso-2,6-diaminopimelate <=> UDP-N-acetylmuramoyl-L-alanyl-D-glutamyl-6-carboxy-L-lysyl-D-alanyl-D-alanine. ATP + UDP-N-acetylmuramoyl-L-alanyl-gamma-D-glutamyl-meso-2,6-diaminopimelate + D-Alanyl-D-alanine <=> ADP + Orthophosphate + UDP-N-acetylmuramoyl-L-alanyl-D-glutamyl-6-carboxy-L-lysyl-D-alanyl-D-alanine (R04617, EC 6.3.2.10). Catalysed by UDP-N-acetylmuramoyl-tripeptide--D-alanyl-D-alanine ligase: murF (AMJ98_CH03017).
UDP-N-acetylmuramoyl-L-alanyl-D-glutamyl-6-carboxy-L-lysyl-D-alanyl-D-alanine <=> Undecaprenyl-diphospho-N-acetylmuramoyl-L-alanyl-D-glutamyl-meso-2,6-diaminopimeloyl-D-alanyl-D-alanine. UDP-N-acetylmuramoyl-L-alanyl-D-glutamyl-6-carboxy-L-lysyl-D-alanyl-D-alanine + di-trans,poly-cis-Undecaprenyl phosphate <=> UMP + Undecaprenyl-diphospho-N-acetylmuramoyl-L-alanyl-D-glutamyl-meso-2,6-diaminopimeloyl-D-alanyl-D-alanine (R05630, EC 2.7.8.13). Catalysed by phospho-N-acetylmuramoyl-pentapeptide-transferase: mraY (AMJ98_CH03016).
Undecaprenyl-diphospho-N-acetylmuramoyl-L-alanyl-D-glutamyl-meso-2,6-diaminopimeloyl-D-alanyl-D-alanine <=> Undecaprenyl-diphospho-N-acetylmuramoyl-(N-acetylglucosamine)-L-alanyl-D-glutamyl-meso-2,6-diaminopimeloyl-D-alanyl-D-alanine. Undecaprenyl-diphospho-N-acetylmuramoyl-L-alanyl-D-glutamyl-meso-2,6-diaminopimeloyl-D-alanyl-D-alanine + UDP-N-acetyl-alpha-D-glucosamine <=> Undecaprenyl-diphospho-N-acetylmuramoyl-(N-acetylglucosamine)-L-alanyl-D-glutamyl-meso-2,6-diaminopimeloyl-D-alanyl-D-alanine + UDP (R05032, EC 2.4.1.227). Catalysed by UDP-N-acetylglucosamine--N-acetylmuramyl-(pentapeptide) pyrophosphoryl-undecaprenol N-acetylglucosamine transferase: murG (AMJ98_CH03013).
UDP-glucose <=> D-Glucose 1-phosphate. UDP-glucose + H2O <=> UMP + D-Glucose 1-phosphate (R00287, EC 3.6.1.9). Catalysed by nucleoside triphosphate diphosphatase: mazG.
Sucrose <=> D-Glucose + D-Fructose. Sucrose + H2O <=> D-Fructose + D-Glucose (R00801, EC 3.2.1.10, 3.2.1.20, 3.2.1.26). Catalysed by oligo-1,6-glucosidase: malL; alpha-glucosidase: aglA (AMJ98_CH00738), AMJ98_CH03251; beta-fructofuranosidase: AMJ98_PD00371, AMJ98_PE00054.
UDP-glucose <=> alpha,alpha'-Trehalose 6-phosphate. UDP-glucose + alpha-D-Glucose 6-phosphate <=> UDP + alpha,alpha'-Trehalose 6-phosphate (R02737, EC 2.4.1.15). Catalysed by trehalose 6-phosphate synthase: otsA (AMJ98_CH00492).
alpha,alpha'-Trehalose 6-phosphate <=> alpha,alpha-Trehalose. alpha,alpha'-Trehalose 6-phosphate + H2O <=> alpha,alpha-Trehalose + Orthophosphate (R02778, EC 3.1.3.12). Catalysed by trehalose 6-phosphate phosphatase: otsB (AMJ98_PB00299).
UDP-glucose <=> Cellulose. UDP-glucose + Cellulose <=> UDP + Cellulose (R02889, EC 2.4.1.12). Catalysed by cellulose synthase (UDP-forming): AMJ98_CH01571.
Cellobiose <=> D-Glucose. Cellobiose + H2O <=> 2 D-Glucose (R00306, EC 3.2.1.21). Catalysed by beta-glucosidase: bglS-1, bglS-2; beta-glucosidase: AMJ98_CH03872.
Cellulose <=> Cellodextrin. Cellulose + H2O <=> Cellulose + Cellodextrin (R11307, EC 3.2.1.4). Catalysed by endoglucanase: AMJ98_CH00074, AMJ98_CH00231.
Cellodextrin <=> Cellobiose. Cellodextrin + (n-2) H2O <=> (n-2) D-Glucose + Cellobiose (R02887, EC 3.2.1.21). Catalysed by beta-glucosidase: bglS-1, bglS-2; beta-glucosidase: AMJ98_CH03872.
Cellodextrin <=> Cellobiose (R11308, EC 3.2.1.4). Catalysed by endoglucanase: AMJ98_CH00074, AMJ98_CH00231.
beta-D-Glucoside <=> D-Glucose. beta-D-Glucoside + H2O <=> D-Glucose + ROH (R03527, EC 3.2.1.21). Catalysed by beta-glucosidase: bglS-1, bglS-2; beta-glucosidase: AMJ98_CH03872.
D-Glucuronolactone <=> D-Glucarate. D-Glucuronolactone + NAD+ + 2 H2O <=> D-Glucarate + NADH + H+ (R02957, EC 1.2.1.3). Catalysed by aldehyde dehydrogenase (NAD+): AMJ98_PE00437, AMJ98_PE00461.
5-Dehydro-4-deoxy-D-glucarate <=> 2,5-Dioxopentanoate. 5-Dehydro-4-deoxy-D-glucarate <=> 2,5-Dioxopentanoate + H2O + CO2 (R02279, EC 4.2.1.41). Catalysed by 5-dehydro-4-deoxyglucarate dehydratase: AMJ98_CH02107.
2,5-Dioxopentanoate <=> 2-Oxoglutarate. 2,5-Dioxopentanoate + NAD+ + H2O <=> 2-Oxoglutarate + NADH + H+ (R11768, EC 1.2.1.-). Catalysed by alpha-ketoglutaric semialdehyde dehydrogenase: AMJ98_CH03317, AMJ98_PE00584.
L-Arabinonate <=> 2-Dehydro-3-deoxy-L-arabinonate. L-Arabinonate <=> 2-Dehydro-3-deoxy-L-arabinonate + H2O (R02522, EC 4.2.1.25). Catalysed by L-arabonate dehydrase: AMJ98_CH03316.
O-Succinyl-L-homoserine <=> L-Homocysteine. O-Succinyl-L-homoserine + Hydrogen sulfide <=> L-Homocysteine + Succinate (R01288, EC 2.5.1.-). Catalysed by O-succinylhomoserine sulfhydrylase: metZ (AMJ98_CH00533).
Indolepyruvate <=> Indole-3-acetaldehyde. Indolepyruvate <=> Indole-3-acetaldehyde + CO2 (R01974, EC 4.1.1.74). Catalysed by indolepyruvate decarboxylase: AMJ98_PE00527.
Indole-3-acetaldehyde <=> Indole-3-acetate. Indole-3-acetaldehyde + NAD+ + H2O <=> Indole-3-acetate + NADH + H+ (R02678, EC 1.2.1.3). Catalysed by aldehyde dehydrogenase (NAD+): AMJ98_PE00437, AMJ98_PE00461.
(Indol-3-yl)acetamide <=> 3-Indoleacetonitrile. (Indol-3-yl)acetamide <=> 3-Indoleacetonitrile + H2O (R04020, EC 4.2.1.84). Catalysed by nitrile hydratase subunit alpha: nthA (AMJ98_CH02945); nitrile hydratase subunit beta: nthB (AMJ98_CH02944).
3-Oxoadipyl-CoA <=> 3-Oxoadipate. Succinyl-CoA + 3-Oxoadipate <=> Succinate + 3-Oxoadipyl-CoA (R02990, EC 2.8.3.6). Catalysed by 3-oxoadipate CoA-transferase, alpha subunit: pcaI (AMJ98_PD00209); 3-oxoadipate CoA-transferase, beta subunit: pcaJ (AMJ98_PD00210).
3-Hydroxyanthranilate <=> Cinnavalininate. 2 3-Hydroxyanthranilate + 4 Oxygen <=> Cinnavalininate + 2 Superoxide + 2 Hydrogen peroxide + 2 H+ (R02670, EC 1.11.1.21). Catalysed by catalase-peroxidase: katG.
Nicotinate D-ribonucleotide <=> Nicotinate. Nicotinate D-ribonucleotide + Diphosphate + ADP + Orthophosphate <=> Nicotinate + 5-Phospho-alpha-D-ribose 1-diphosphate + ATP + H2O + H+ (R01724, EC 6.3.4.21). Catalysed by nicotinate phosphoribosyltransferase: pncB (AMJ98_CH00187).
Nicotinate <=> Nicotinamide. Nicotinamide + H2O <=> Nicotinate + Ammonia (R01268, EC 3.5.1.19). Catalysed by nicotinamidase/pyrazinamidase: pncA (AMJ98_CH02986).
Nicotinate D-ribonucleotide <=> Deamino-NAD+. Deamino-NAD+ + H2O <=> AMP + Nicotinate D-ribonucleotide (R03004, EC 3.6.1.22, 3.6.1.9). Catalysed by NAD+ diphosphatase: AMJ98_CH00132; nucleoside triphosphate diphosphatase: mazG.
Nicotinate D-ribonucleotide <=> Nicotinate D-ribonucleoside. Nicotinate D-ribonucleotide + H2O <=> Nicotinate D-ribonucleoside + Orthophosphate (R03346, EC 3.1.3.5). Catalysed by 5'/3'-nucleotidase: surE; 5'-nucleotidase / UDP-sugar diphosphatase: AMJ98_CH03779.
Nicotinate D-ribonucleoside <=> Nicotinate. Nicotinate D-ribonucleoside + Orthophosphate <=> Nicotinate + alpha-D-Ribose 1-phosphate + H+ (R02295, EC 2.4.2.1). Catalysed by purine-nucleoside phosphorylase: deoD.
NAD+ <=> NADP+. ATP + NAD+ <=> ADP + NADP+ (R00104, EC 2.7.1.23). Catalysed by NAD+ kinase: ppnK (AMJ98_CH01680).
NAD+ <=> NADP+. NADPH + NAD+ <=> NADP+ + NADH (R00112, EC 1.6.1.1). Catalysed by NAD(P) transhydrogenase: sthA (AMJ98_CH01898).
NAD+ <=> NADP+. NADPH + NAD+ + H+ <=> NADP+ + NADH + H+ (R13176, EC 7.1.1.1). Catalysed by proton-translocating NAD(P)+ transhydrogenase subunit alpha: pntAB (AMJ98_CH03839), pntAA (AMJ98_CH03840), pntA (AMJ98_PE00583); proton-translocating NAD(P)+ transhydrogenase subunit beta: pntB-1 (AMJ98_CH03838), pntB-2 (AMJ98_PE00582).
dGDP <=> dGTP. dGTP + Pyruvate <=> dGDP + Phosphoenolpyruvate (R01858, EC 2.7.1.40). Catalysed by pyruvate kinase: AMJ98_CH03766.
dGDP <=> dGMP. ATP + dGMP <=> ADP + dGDP (R02090, EC 2.7.4.8). Catalysed by guanylate kinase: gmk.
dCDP <=> dCMP. ATP + dCMP <=> ADP + dCDP (R01665, EC 2.7.4.25). Catalysed by CMP/dCMP kinase: cmk.
Links Enzyme N6-(lipoyl)lysine + 4-Methyl-2-oxopentanoate and [Dihydrolipoyllysine-residue (2-methylpropanoyl)transferase] S-(3-methylbutanoyl)dihydrolipoyllysine. 4-Methyl-2-oxopentanoate + Enzyme N6-(lipoyl)lysine <=> [Dihydrolipoyllysine-residue (2-methylpropanoyl)transferase] S-(3-methylbutanoyl)dihydrolipoyllysine + CO2 (R01702, EC 1.2.4.4). Catalysed by 2-oxoisovalerate dehydrogenase E1 component subunit alpha: bkdA1; 2-oxoisovalerate dehydrogenase E1 component subunit beta: bkdA2.
L-Alanine <=> Pyruvate. L-Alanine + NAD+ + H2O <=> Pyruvate + Ammonia + NADH + H+ (R00396, EC 1.4.1.1). Catalysed by alanine dehydrogenase: ald (AMJ98_CH01819); alanine dehydrogenase: ocd (AMJ98_PE00459).
L-Alanine <=> D-Alanine (R00401, EC 5.1.1.1). Catalysed by alanine racemase: alr (AMJ98_CH01480), dadX (AMJ98_PE00515).
2,3-Dihydroxytoluene <=> 2-Hydroxy-6-keto-2,4-heptadienoate. 2,3-Dihydroxytoluene + Oxygen <=> 2-Hydroxy-6-keto-2,4-heptadienoate (R04089, EC 1.13.11.2). Catalysed by catechol 2,3-dioxygenase: AMJ98_CH01271.
Formylmethanofuran <=> Formate. Formylmethanofuran + H2O <=> Formate + Methanofuran (R08060, EC 1.2.7.12). Catalysed by 4Fe-4S ferredoxin: AMJ98_CH02815.
Formate <=> CO2. Formate + NAD+ <=> H+ + CO2 + NADH (R00519, EC 1.17.1.9). Catalysed by formate dehydrogenase major subunit: AMJ98_CH04083; formate dehydrogenase iron-sulfur subunit: AMJ98_CH04084; formate dehydrogenase subunit delta: AMJ98_CH04081; formate dehydrogenase subunit gamma: AMJ98_CH04085.
D-Arginine <=> 5-Guanidino-2-oxopentanoate. D-Arginine + 2-Oxo acid <=> 5-Guanidino-2-oxopentanoate + D-Amino acid (R02924, EC 2.6.1.21). Catalysed by D-alanine transaminase: dat.
L-Arginine <=> Octopine. Octopine + H2O + Acceptor <=> L-Arginine + Pyruvate + Reduced acceptor (R12707). Catalysed by octopine oxidase subunit A: ooxA (AMJ98_PE00458); octopine oxidase subunit B: ooxB (AMJ98_PE00456).
Indole <=> L-Tryptophan. L-Serine + Indole <=> L-Tryptophan + H2O (R00674, EC 4.2.1.20). Catalysed by tryptophan synthase alpha chain: trpA; tryptophan synthase beta chain: trpB.
3-Dehydroshikimate <=> Shikimate. Shikimate + PQQ <=> 3-Dehydroshikimate + PQQH2 (R02415, EC 1.1.5.8). Catalysed by quinate dehydrogenase (quinone): AMJ98_CH03590.
3-Dehydroshikimate <=> Shikimate. Shikimate + NAD+ <=> 3-Dehydroshikimate + NADH + H+ (R06847, EC 1.1.1.24). Catalysed by quinate/shikimate dehydrogenase (NAD+): aroE-2 (AMJ98_CH02346), aroE-3 (AMJ98_PB00285).
Pyridoxal phosphate <=> Pyridoxamine phosphate. Pyridoxamine phosphate + H2O + Oxygen <=> Pyridoxal phosphate + Ammonia + Hydrogen peroxide (R00277, EC 1.4.3.5). Catalysed by pyridoxamine 5'-phosphate oxidase: pdxH, AMJ98_CH03348, AMJ98_PE00011.
Pyridoxamine phosphate <=> Pyridoxamine. ATP + Pyridoxamine <=> ADP + Pyridoxamine phosphate (R02493, EC 2.7.1.35). Catalysed by pyridoxine kinase: pdxY.
D-Gluconic acid <=> D-Glucono-1,5-lactone. D-Glucono-1,5-lactone + H2O <=> D-Gluconic acid (R01519, EC 3.1.1.17). Catalysed by gluconolactonase: AMJ98_CH03940, AMJ98_PB00197, AMJ98_PE00562.
D-Glucono-1,5-lactone <=> beta-D-Glucose. beta-D-Glucose + NAD+ <=> D-Glucono-1,5-lactone + NADH + H+ (R01520, EC 1.1.1.47). Catalysed by glucose 1-dehydrogenase: AMJ98_CH02623.
D-Glucono-1,5-lactone <=> beta-D-Glucose. beta-D-Glucose + NADP+ <=> D-Glucono-1,5-lactone + NADPH + H+ (R01521, EC 1.1.1.47). Catalysed by glucose 1-dehydrogenase: AMJ98_CH02623.
D-Glucono-1,5-lactone <=> D-Glucose. D-Glucose + Ubiquinone <=> D-Glucono-1,5-lactone + Ubiquinol (R06620, EC 1.1.5.2). Catalysed by quinoprotein glucose dehydrogenase: gcd (AMJ98_CH01261).
D-Gluconic acid <=> 6-Phospho-D-gluconate. ATP + D-Gluconic acid <=> ADP + 6-Phospho-D-gluconate (R01737, EC 2.7.1.12). Catalysed by gluconokinase: idnK-1 (AMJ98_CH00777), idnK-2 (AMJ98_PB00202).
2-Dehydro-3-deoxy-D-gluconate <=> (4S)-4,6-Dihydroxy-2,5-dioxohexanoate. 2-Dehydro-3-deoxy-D-gluconate + NAD+ <=> (4S)-4,6-Dihydroxy-2,5-dioxohexanoate + NADH + H+ (R01542, EC 1.1.1.127). Catalysed by 2-dehydro-3-deoxy-D-gluconate 5-dehydrogenase: kduD (AMJ98_PD00414).
O-Phospho-L-serine <=> L-Cysteine. O-Phospho-L-serine + Hydrogen sulfide <=> L-Cysteine + Orthophosphate (R07274, EC 2.5.1.47). Catalysed by cysteine synthase: cysK, cysB.
Thiamine <=> 5-(2-Hydroxyethyl)-4-methylthiazole + 4-Amino-5-hydroxymethyl-2-methylpyrimidine. Thiamine + H2O <=> 4-Amino-5-hydroxymethyl-2-methylpyrimidine + 5-(2-Hydroxyethyl)-4-methylthiazole + H+ (R02133, EC 3.5.99.2). Catalysed by thiaminase (transcriptional activator TenA): AMJ98_CH00258.
4-Amino-5-aminomethyl-2-methylpyrimidine <=> 4-Amino-5-hydroxymethyl-2-methylpyrimidine. 4-Amino-5-aminomethyl-2-methylpyrimidine + H2O <=> 4-Amino-5-hydroxymethyl-2-methylpyrimidine + Ammonia (R09993, EC 3.5.99.2). Catalysed by thiaminase (transcriptional activator TenA): AMJ98_CH00258.
Tryptamine <=> Indole-3-acetaldehyde. Tryptamine + H2O + Oxygen <=> Indole-3-acetaldehyde + Ammonia + Hydrogen peroxide (R02173, EC 1.4.3.4). Catalysed by monoamine oxidase: AMJ98_PD00419.
Thymine <=> Thymidine. Thymidine + Orthophosphate <=> Thymine + 2-Deoxy-D-ribose 1-phosphate (R01570, EC 2.4.2.4). Catalysed by thymidine phosphorylase: deoA (AMJ98_CH00199).
Thymidine <=> dTMP. ATP + Thymidine <=> ADP + dTMP (R01567, EC 2.7.1.21). Catalysed by thymidine kinase: tdk (AMJ98_CH03240).
dTTP <=> dTMP. dTTP + H2O <=> dTMP + Diphosphate (R11323, EC 3.6.1.9, 3.6.1.-). Catalysed by nucleoside triphosphate diphosphatase: mazG; nucleoside triphosphate pyrophosphatase: AMJ98_CH00002, AMJ98_CH00617.
Thymidine <=> dTMP. dTMP + H2O <=> Thymidine + Orthophosphate (R01569, EC 3.1.3.5, 3.1.3.89). Catalysed by 5'/3'-nucleotidase: surE; 5'-nucleotidase: AMJ98_CH01444; 5'-nucleotidase / UDP-sugar diphosphatase: AMJ98_CH03779.
3-Hydroxypimeloyl-CoA <=> 3-Oxopimeloyl-CoA. 3-Hydroxypimeloyl-CoA + NAD+ <=> 3-Oxopimeloyl-CoA + NADH + H+ (R05305, EC 1.1.1.35). Catalysed by 3-hydroxyacyl-CoA dehydrogenase / enoyl-CoA hydratase / 3-hydroxybutyryl-CoA epimerase: fadJ.
Biotin <=> Biotinyl-5'-AMP. ATP + Biotin <=> Diphosphate + Biotinyl-5'-AMP (R01074, EC 6.3.4.15). Catalysed by BirA family transcriptional regulator, biotin operon repressor / biotin---[acetyl-CoA-carboxylase] ligase: birA (AMJ98_CH01647).
Biotinyl-5'-AMP <=> Holo-[carboxylase]. Biotinyl-5'-AMP + Apo-[carboxylase] <=> AMP + Holo-[carboxylase] (R05145, EC 6.3.4.15). Catalysed by BirA family transcriptional regulator, biotin operon repressor / biotin---[acetyl-CoA-carboxylase] ligase: birA.
(S)-Allantoin <=> (R)(-)-Allantoin (R03925, EC 5.1.99.3). Catalysed by allantoin racemase: AMJ98_CH03076, AMJ98_PD00129.
(S)-Ureidoglycine <=> (S)-Ureidoglycolate. (S)-Ureidoglycine + H2O <=> (S)-Ureidoglycolate + Ammonia (R05554, EC 3.5.3.26). Catalysed by (S)-ureidoglycine aminohydrolase: AMJ98_PD00361.
(S)-Ureidoglycolate <=> Urea. (S)-Ureidoglycolate <=> Glyoxylate + Urea (R00776, EC 4.3.2.3). Catalysed by ureidoglycolate lyase: allA (AMJ98_CH03294).
Urea <=> HCO3-. Urea + 2 H2O <=> HCO3- + 2 Ammonia (R13420, EC 3.5.1.5). Catalysed by urease subunit alpha: ureC (AMJ98_CH03498); urease subunit beta: ureB (AMJ98_CH03501); urease subunit gamma: ureA (AMJ98_CH03503).
HCO3- <=> CO2. HCO3- + H+ <=> CO2 + H2O (R10092, EC 4.2.1.1). Catalysed by carbonic anhydrase: cynT (AMJ98_CH01086), AMJ98_CH04336, AMJ98_PC00249; carbonic anhydrase: AMJ98_CH02859.
alpha-Maltose 1-phosphate <=> Amylose. alpha-Maltose 1-phosphate + Amylose(n) <=> Orthophosphate + Amylose(n+2) (R09994, EC 2.4.99.16). Catalysed by starch synthase (maltosyl-transferring): glgE (AMJ98_PE00369).
Starch <=> alpha-D-Glucose. Starch + H2O <=> D-Glucose + Starch (R01790, EC 3.2.1.3). Catalysed by glucoamylase: AMJ98_PE00520.
